# Cardiolipin Biosynthesis CL(10:0/15:1(9Z)/15:1(11Z)/20:0) (PW005032)

Organism: Saccharomyces cerevisiae S288C
Source: YMDB

## Proteins
Probable 1-acyl-sn-glycerol-3-phosphate acyltransferase (SLC1, YDL052C, P33333); Glycerol-3-phosphate O-acyltransferase 1 (GPT1, YBL011W, P32784); Glycerol-3-phosphate O-acyltransferase 2 (GPT2, YKR067W, P36148); Lysophospholipid acyltransferase (ALE1, YOR175C, Q08548); CDP-diacylglycerol--glycerol-3-phosphate 3-phosphatidyltransferase (PGS1, YCL004W, P25578); Phosphatidate cytidylyltransferase (CDS1, YBR029C, P38221); Cardiolipin synthase (CRD1, YDL142C, Q07560); Lipase 5 (TGL5, YOR081C, Q12043); Lipase 4 (TGL4, YKR089C, P36165); Phosphatidylglycerophosphatase GEP4, mitochondrial (GEP4, YHR100C, P38812); Taz1p (N1NWI7); Cld1p (N1P9W4); Mitochondrial distribution and morphology protein 35 (MDM35, YKL053C-A, O60200); Mitochondrial distribution and morphology protein 10 (MDM10, YAL010C, P18409); Maintenance of mitochondrial morphology protein 1 (MMM1, YLL006W, P41800); Mitochondrial distribution and morphology protein 34 (MDM34, YGL219C, P53083); Phosphatidate cytidylyltransferase, mitochondrial (TAM41, YGR046W, P53230); Protein UPS1, mitochondrial (UPS1, YLR193C, Q05776); Lysophosphatidic acid:oleoyl-CoA acyltransferase 1 (LOA1, YPR139C, Q06508); Mitochondrial distribution and morphology protein 12 (MDM12, YOL009C, Q92328)

## Metabolites
Coenzyme A; Glycerol 3-phosphate; Pyrophosphate; LPA(16:0/0:0); Cytidine triphosphate; Palmityl-CoA; Dihydroxyacetone phosphate; Cytidine monophosphate; NADPH; NADP; hexadec-2-enoyl-CoA; palmitoyl-CoA; hydron; water; phosphate; PA(16:0/16:1(9Z)); CL(10:0/15:1(9Z)/15:1(11Z)/20:0); 1-MLCL(0:0/16:0/16:0/16:0); 2-MLCL(16:0/16:0/16:0/0:0); CDP-DG(10:0/15:1(9Z)); CDP-DG(15:1(11Z)/20:0); PA(10:0/15:1(9Z)); PGP(16:0/16:0); PG(16:0/16:0); Glycerone phosphate

## Reactions of these enzymes among the pathway's metabolites
1. PA(10:0/15:1(9Z)) + Hydrogen Ion + Cytidine triphosphate => Pyrophosphate + CDP-DG(10:0/15:1(9Z)); enzyme: Phosphatidate cytidylyltransferase (CDS1), Phosphatidate cytidylyltransferase, mitochondrial (TAM41)
2. CDP-DG(10:0/15:1(9Z)) + Glycerol 3-phosphate => PGP(16:0/16:0) + Hydrogen Ion + Cytidine monophosphate; enzyme: CDP-diacylglycerol--glycerol-3-phosphate 3-phosphatidyltransferase (PGS1)
3. PGP(16:0/16:0) + water => phosphate + PG(16:0/16:0); enzyme: Phosphatidylglycerophosphatase GEP4, mitochondrial (GEP4)
4. PG(16:0/16:0) + CDP-DG(15:1(11Z)/20:0) => Cytidine monophosphate + Hydrogen Ion + CL(10:0/15:1(9Z)/15:1(11Z)/20:0); enzyme: Cardiolipin synthase (CRD1)
5. CL(10:0/15:1(9Z)/15:1(11Z)/20:0) => 1-MLCL(0:0/16:0/16:0/16:0); enzyme: Cld1p (N1P9W4)
6. 2-MLCL(16:0/16:0/16:0/0:0) => CL(10:0/15:1(9Z)/15:1(11Z)/20:0); enzyme: Taz1p (N1NWI7)